HepG2_ecModel_batch_MEM (SysBioChalmers/EnzymeConstrained_humanModels): Transport (part 68 of 70)
Organism: an organism or community that the file does not name
16366 reactions and 2060 genes.
The model file names no subsystems; reactions are grouped by the subsystem or pathway that their identifiers have in BiGG, VMH, KEGG or MetaCyc, so a group may be only a fragment of its pathway.

- 0.00574384 prot_Q92523 [extracellular] + pmet_HMR_2742_REV [cytosol] → CoA [cytosol] + linoleic-carnitine [cytosol]. (reversible) (No2), no gene assigned.
- 0.00574384 prot_P50416 [extracellular] + pmet_HMR_2746_REV [cytosol] → CoA [cytosol] + gamma-linolenoylcarnitine [cytosol]. (reversible) (No1), no gene assigned.
- 0.00574384 prot_Q92523 [extracellular] + pmet_HMR_2746_REV [cytosol] → CoA [cytosol] + gamma-linolenoylcarnitine [cytosol]. (reversible) (No2), no gene assigned.
- 0.00574384 prot_P50416 [extracellular] + pmet_HMR_2752_REV [cytosol] → CoA [cytosol] + eicosatrienoylcarnitine [cytosol]. (reversible) (No1), no gene assigned.
- 0.00574384 prot_Q92523 [extracellular] + pmet_HMR_2752_REV [cytosol] → CoA [cytosol] + eicosatrienoylcarnitine [cytosol]. (reversible) (No2), no gene assigned.
- 0.00574384 prot_P50416 [extracellular] + pmet_HMR_2755_REV [cytosol] → arachidonyl-carnitine [cytosol] + CoA [cytosol]. (reversible) (No1), no gene assigned.
- 0.00574384 prot_Q92523 [extracellular] + pmet_HMR_2755_REV [cytosol] → arachidonyl-carnitine [cytosol] + CoA [cytosol]. (reversible) (No2), no gene assigned.
- 0.00574384 prot_P50416 [extracellular] + pmet_HMR_2759_REV [cytosol] → (7Z,10Z,13Z,16Z)-docosatetraenoyl-CoA [cytosol] + L-carnitine [cytosol]. (reversible) (No1), no gene assigned.
- 0.00574384 prot_Q92523 [extracellular] + pmet_HMR_2759_REV [cytosol] → (7Z,10Z,13Z,16Z)-docosatetraenoyl-CoA [cytosol] + L-carnitine [cytosol]. (reversible) (No2), no gene assigned.
- 0.00574384 prot_P50416 [extracellular] + pmet_HMR_2762_REV [cytosol] → (4Z,7Z,10Z,13Z,16Z)-docosapentaenoyl-CoA [cytosol] + L-carnitine [cytosol]. (reversible) (No1), no gene assigned.
- 0.00574384 prot_Q92523 [extracellular] + pmet_HMR_2762_REV [cytosol] → (4Z,7Z,10Z,13Z,16Z)-docosapentaenoyl-CoA [cytosol] + L-carnitine [cytosol]. (reversible) (No2), no gene assigned.
- 0.00574384 prot_P50416 [extracellular] + pmet_HMR_2768_REV [cytosol] → (11Z,14Z)-eicosadienoyl-CoA [cytosol] + L-carnitine [cytosol]. (reversible) (No1), no gene assigned.
- 0.00574384 prot_Q92523 [extracellular] + pmet_HMR_2768_REV [cytosol] → (11Z,14Z)-eicosadienoyl-CoA [cytosol] + L-carnitine [cytosol]. (reversible) (No2), no gene assigned.
- 0.00574384 prot_P50416 [extracellular] + pmet_HMR_2771_REV [cytosol] → (13Z,16Z)-docosadienoyl-CoA [cytosol] + L-carnitine [cytosol]. (reversible) (No1), no gene assigned.
- 0.00574384 prot_Q92523 [extracellular] + pmet_HMR_2771_REV [cytosol] → (13Z,16Z)-docosadienoyl-CoA [cytosol] + L-carnitine [cytosol]. (reversible) (No2), no gene assigned.
- 0.00574384 prot_P50416 [extracellular] + pmet_HMR_2774_REV [cytosol] → 10,13,16-docosatrienoyl-CoA [cytosol] + L-carnitine [cytosol]. (reversible) (No1), no gene assigned.
- 0.00574384 prot_Q92523 [extracellular] + pmet_HMR_2774_REV [cytosol] → 10,13,16-docosatrienoyl-CoA [cytosol] + L-carnitine [cytosol]. (reversible) (No2), no gene assigned.
- 0.00574384 prot_P50416 [extracellular] + pmet_HMR_2877_REV [cytosol] → 12,15,18,21-tetracosatetraenoyl-CoA [cytosol] + L-carnitine [cytosol]. (reversible) (No1), no gene assigned.
- 0.00574384 prot_Q92523 [extracellular] + pmet_HMR_2877_REV [cytosol] → 12,15,18,21-tetracosatetraenoyl-CoA [cytosol] + L-carnitine [cytosol]. (reversible) (No2), no gene assigned.
- 0.00574384 prot_P50416 [extracellular] + pmet_HMR_3032_REV [cytosol] → CoA [cytosol] + L-octanoylcarnitine [cytosol]. (reversible) (No1), no gene assigned.
- 0.00574384 prot_Q92523 [extracellular] + pmet_HMR_3032_REV [cytosol] → CoA [cytosol] + L-octanoylcarnitine [cytosol]. (reversible) (No2), no gene assigned.
- 7.21501e-06 prot_P43155 [extracellular] + pmet_HMR_0161_REV [mitochondria] → CoA [mitochondria] + O-butanoylcarnitine [mitochondria]. (reversible) (No1), no gene assigned.
- 0.00574384 prot_P23786 [extracellular] + pmet_HMR_0161_REV [mitochondria] → CoA [mitochondria] + O-butanoylcarnitine [mitochondria]. (reversible) (No2), no gene assigned.
- 7.21501e-06 prot_P43155 [extracellular] + pmet_HMR_2593_REV [mitochondria] → CoA [mitochondria] + O-acetylcarnitine [mitochondria]. (reversible) (No1), no gene assigned.
- 0.00574384 prot_P23786 [extracellular] + pmet_HMR_2593_REV [mitochondria] → CoA [mitochondria] + O-acetylcarnitine [mitochondria]. (reversible) (No2), no gene assigned.
- 7.21501e-06 prot_P43155 [extracellular] + pmet_HMR_2598_REV [mitochondria] → CoA [mitochondria] + O-propanoylcarnitine [mitochondria]. (reversible) (No1), no gene assigned.
- 0.00574384 prot_P23786 [extracellular] + pmet_HMR_2598_REV [mitochondria] → CoA [mitochondria] + O-propanoylcarnitine [mitochondria]. (reversible) (No2), no gene assigned.
- 7.21501e-06 prot_P43155 [extracellular] + pmet_HMR_2601_REV [mitochondria] → CoA [mitochondria] + malonyl-carnitin [mitochondria]. (reversible) (No1), no gene assigned.
- 0.00574384 prot_P23786 [extracellular] + pmet_HMR_2601_REV [mitochondria] → CoA [mitochondria] + malonyl-carnitin [mitochondria]. (reversible) (No2), no gene assigned.
- 7.21501e-06 prot_P43155 [extracellular] + pmet_HMR_2604_REV [mitochondria] → CoA [mitochondria] + dodecanoylcarnitine [mitochondria]. (reversible) (No1), no gene assigned.
- 0.00574384 prot_P23786 [extracellular] + pmet_HMR_2604_REV [mitochondria] → CoA [mitochondria] + dodecanoylcarnitine [mitochondria]. (reversible) (No2), no gene assigned.
- 7.21501e-06 prot_P43155 [extracellular] + pmet_HMR_2607_REV [mitochondria] → CoA [mitochondria] + tridecanoylcarnitine [mitochondria]. (reversible) (No1), no gene assigned.
- 0.00574384 prot_P23786 [extracellular] + pmet_HMR_2607_REV [mitochondria] → CoA [mitochondria] + tridecanoylcarnitine [mitochondria]. (reversible) (No2), no gene assigned.
- 7.21501e-06 prot_P43155 [extracellular] + pmet_HMR_2610_REV [mitochondria] → CoA [mitochondria] + tetradecanoylcarnitine [mitochondria]. (reversible) (No1), no gene assigned.
- 0.00574384 prot_P23786 [extracellular] + pmet_HMR_2610_REV [mitochondria] → CoA [mitochondria] + tetradecanoylcarnitine [mitochondria]. (reversible) (No2), no gene assigned.
- 7.21501e-06 prot_P43155 [extracellular] + pmet_HMR_2613_REV [mitochondria] → (9E)-tetradecenoyl-CoA [mitochondria] + L-carnitine [mitochondria]. (reversible) (No1), no gene assigned.
- 0.00574384 prot_P23786 [extracellular] + pmet_HMR_2613_REV [mitochondria] → (9E)-tetradecenoyl-CoA [mitochondria] + L-carnitine [mitochondria]. (reversible) (No2), no gene assigned.
- 7.21501e-06 prot_P43155 [extracellular] + pmet_HMR_2618_REV [mitochondria] → (7Z)-tetradecenoyl-CoA [mitochondria] + L-carnitine [mitochondria]. (reversible) (No1), no gene assigned.
- 0.00574384 prot_P23786 [extracellular] + pmet_HMR_2618_REV [mitochondria] → (7Z)-tetradecenoyl-CoA [mitochondria] + L-carnitine [mitochondria]. (reversible) (No2), no gene assigned.
- 7.21501e-06 prot_P43155 [extracellular] + pmet_HMR_2622_REV [mitochondria] → 5-tetradecenoyl-CoA [mitochondria] + L-carnitine [mitochondria]. (reversible) (No1), no gene assigned.
- 0.00574384 prot_P23786 [extracellular] + pmet_HMR_2622_REV [mitochondria] → 5-tetradecenoyl-CoA [mitochondria] + L-carnitine [mitochondria]. (reversible) (No2), no gene assigned.
- 7.21501e-06 prot_P43155 [extracellular] + pmet_HMR_2625_REV [mitochondria] → CoA [mitochondria] + pentadecanoylcarnitine [mitochondria]. (reversible) (No1), no gene assigned.
- 0.00574384 prot_P23786 [extracellular] + pmet_HMR_2625_REV [mitochondria] → CoA [mitochondria] + pentadecanoylcarnitine [mitochondria]. (reversible) (No2), no gene assigned.
- 7.21501e-06 prot_P43155 [extracellular] + pmet_HMR_2630_REV [mitochondria] → CoA [mitochondria] + L-palmitoylcarnitine [mitochondria]. (reversible) (No1), no gene assigned.
- 0.00574384 prot_P23786 [extracellular] + pmet_HMR_2630_REV [mitochondria] → CoA [mitochondria] + L-palmitoylcarnitine [mitochondria]. (reversible) (No2), no gene assigned.
- 7.21501e-06 prot_P43155 [extracellular] + pmet_HMR_2635_REV [mitochondria] → 7-hexadecenoyl-CoA [mitochondria] + L-carnitine [mitochondria]. (reversible) (No1), no gene assigned.
- 0.00574384 prot_P23786 [extracellular] + pmet_HMR_2635_REV [mitochondria] → 7-hexadecenoyl-CoA [mitochondria] + L-carnitine [mitochondria]. (reversible) (No2), no gene assigned.
- 7.21501e-06 prot_P43155 [extracellular] + pmet_HMR_2640_REV [mitochondria] → CoA [mitochondria] + palmitoleoyl-carnitine [mitochondria]. (reversible) (No1), no gene assigned.
- 0.00574384 prot_P23786 [extracellular] + pmet_HMR_2640_REV [mitochondria] → CoA [mitochondria] + palmitoleoyl-carnitine [mitochondria]. (reversible) (No2), no gene assigned.
- 7.21501e-06 prot_P43155 [extracellular] + pmet_HMR_2646_REV [mitochondria] → CoA [mitochondria] + heptadecanoylcarnitine [mitochondria]. (reversible) (No1), no gene assigned.
- 0.00574384 prot_P23786 [extracellular] + pmet_HMR_2646_REV [mitochondria] → CoA [mitochondria] + heptadecanoylcarnitine [mitochondria]. (reversible) (No2), no gene assigned.
- 7.21501e-06 prot_P43155 [extracellular] + pmet_HMR_2650_REV [mitochondria] → (10Z)-heptadecenoyl-CoA [mitochondria] + L-carnitine [mitochondria]. (reversible) (No1), no gene assigned.
- 0.00574384 prot_P23786 [extracellular] + pmet_HMR_2650_REV [mitochondria] → (10Z)-heptadecenoyl-CoA [mitochondria] + L-carnitine [mitochondria]. (reversible) (No2), no gene assigned.
- 7.21501e-06 prot_P43155 [extracellular] + pmet_HMR_2653_REV [mitochondria] → 9-heptadecenoyl-CoA [mitochondria] + L-carnitine [mitochondria]. (reversible) (No1), no gene assigned.
- 0.00574384 prot_P23786 [extracellular] + pmet_HMR_2653_REV [mitochondria] → 9-heptadecenoyl-CoA [mitochondria] + L-carnitine [mitochondria]. (reversible) (No2), no gene assigned.
- 7.21501e-06 prot_P43155 [extracellular] + pmet_HMR_2656_REV [mitochondria] → CoA [mitochondria] + stearoylcarnitine [mitochondria]. (reversible) (No1), no gene assigned.
- 0.00574384 prot_P23786 [extracellular] + pmet_HMR_2656_REV [mitochondria] → CoA [mitochondria] + stearoylcarnitine [mitochondria]. (reversible) (No2), no gene assigned.
- 7.21501e-06 prot_P43155 [extracellular] + pmet_HMR_2659_REV [mitochondria] → (13Z)-octadecenoyl-CoA [mitochondria] + L-carnitine [mitochondria]. (reversible) (No1), no gene assigned.
- 0.00574384 prot_P23786 [extracellular] + pmet_HMR_2659_REV [mitochondria] → (13Z)-octadecenoyl-CoA [mitochondria] + L-carnitine [mitochondria]. (reversible) (No2), no gene assigned.
- 7.21501e-06 prot_P43155 [extracellular] + pmet_HMR_2662_REV [mitochondria] → CoA [mitochondria] + octadecenoylcarnitine(7) [mitochondria]. (reversible) (No1), no gene assigned.
- 0.00574384 prot_P23786 [extracellular] + pmet_HMR_2662_REV [mitochondria] → CoA [mitochondria] + octadecenoylcarnitine(7) [mitochondria]. (reversible) (No2), no gene assigned.
- 7.21501e-06 prot_P43155 [extracellular] + pmet_HMR_2665_REV [mitochondria] → CoA [mitochondria] + L-oleoylcarnitine [mitochondria]. (reversible) (No1), no gene assigned.
- 0.00574384 prot_P23786 [extracellular] + pmet_HMR_2665_REV [mitochondria] → CoA [mitochondria] + L-oleoylcarnitine [mitochondria]. (reversible) (No2), no gene assigned.
- 7.21501e-06 prot_P43155 [extracellular] + pmet_HMR_2668_REV [mitochondria] → (9E)-octadecenoyl-CoA [mitochondria] + L-carnitine [mitochondria]. (reversible) (No1), no gene assigned.
- 0.00574384 prot_P23786 [extracellular] + pmet_HMR_2668_REV [mitochondria] → (9E)-octadecenoyl-CoA [mitochondria] + L-carnitine [mitochondria]. (reversible) (No2), no gene assigned.
- 7.21501e-06 prot_P43155 [extracellular] + pmet_HMR_2671_REV [mitochondria] → (7Z)-octadecenoyl-CoA [mitochondria] + L-carnitine [mitochondria]. (reversible) (No1), no gene assigned.
- 0.00574384 prot_P23786 [extracellular] + pmet_HMR_2671_REV [mitochondria] → (7Z)-octadecenoyl-CoA [mitochondria] + L-carnitine [mitochondria]. (reversible) (No2), no gene assigned.
- 7.21501e-06 prot_P43155 [extracellular] + pmet_HMR_2674_REV [mitochondria] → (6Z,9Z)-octadecadienoyl-CoA [mitochondria] + L-carnitine [mitochondria]. (reversible) (No1), no gene assigned.
- 0.00574384 prot_P23786 [extracellular] + pmet_HMR_2674_REV [mitochondria] → (6Z,9Z)-octadecadienoyl-CoA [mitochondria] + L-carnitine [mitochondria]. (reversible) (No2), no gene assigned.
- 7.21501e-06 prot_P43155 [extracellular] + pmet_HMR_2677_REV [mitochondria] → CoA [mitochondria] + nonadecanoylcarnitine [mitochondria]. (reversible) (No1), no gene assigned.
- 0.00574384 prot_P23786 [extracellular] + pmet_HMR_2677_REV [mitochondria] → CoA [mitochondria] + nonadecanoylcarnitine [mitochondria]. (reversible) (No2), no gene assigned.
- 7.21501e-06 prot_P43155 [extracellular] + pmet_HMR_2680_REV [mitochondria] → CoA [mitochondria] + eicosanoylcarnitine [mitochondria]. (reversible) (No1), no gene assigned.
- 0.00574384 prot_P23786 [extracellular] + pmet_HMR_2680_REV [mitochondria] → CoA [mitochondria] + eicosanoylcarnitine [mitochondria]. (reversible) (No2), no gene assigned.
- 7.21501e-06 prot_P43155 [extracellular] + pmet_HMR_2683_REV [mitochondria] → (13Z)-eicosenoyl-CoA [mitochondria] + L-carnitine [mitochondria]. (reversible) (No1), no gene assigned.
- 0.00574384 prot_P23786 [extracellular] + pmet_HMR_2683_REV [mitochondria] → (13Z)-eicosenoyl-CoA [mitochondria] + L-carnitine [mitochondria]. (reversible) (No2), no gene assigned.
- 7.21501e-06 prot_P43155 [extracellular] + pmet_HMR_2686_REV [mitochondria] → (11Z)-eicosenoyl-CoA [mitochondria] + L-carnitine [mitochondria]. (reversible) (No1), no gene assigned.
- 0.00574384 prot_P23786 [extracellular] + pmet_HMR_2686_REV [mitochondria] → (11Z)-eicosenoyl-CoA [mitochondria] + L-carnitine [mitochondria]. (reversible) (No2), no gene assigned.
- 7.21501e-06 prot_P43155 [extracellular] + pmet_HMR_2689_REV [mitochondria] → 9-eicosenoyl-CoA [mitochondria] + L-carnitine [mitochondria]. (reversible) (No1), no gene assigned.
- 0.00574384 prot_P23786 [extracellular] + pmet_HMR_2689_REV [mitochondria] → 9-eicosenoyl-CoA [mitochondria] + L-carnitine [mitochondria]. (reversible) (No2), no gene assigned.
- 7.21501e-06 prot_P43155 [extracellular] + pmet_HMR_2692_REV [mitochondria] → (8Z,11Z)-eicosadienoyl-CoA [mitochondria] + L-carnitine [mitochondria]. (reversible) (No1), no gene assigned.
- 0.00574384 prot_P23786 [extracellular] + pmet_HMR_2692_REV [mitochondria] → (8Z,11Z)-eicosadienoyl-CoA [mitochondria] + L-carnitine [mitochondria]. (reversible) (No2), no gene assigned.
- 7.21501e-06 prot_P43155 [extracellular] + pmet_HMR_2697_REV [mitochondria] → (5Z,8Z,11Z)-eicosatrienoyl-CoA [mitochondria] + L-carnitine [mitochondria]. (reversible) (No1), no gene assigned.
- 0.00574384 prot_P23786 [extracellular] + pmet_HMR_2697_REV [mitochondria] → (5Z,8Z,11Z)-eicosatrienoyl-CoA [mitochondria] + L-carnitine [mitochondria]. (reversible) (No2), no gene assigned.
- 7.21501e-06 prot_P43155 [extracellular] + pmet_HMR_2701_REV [mitochondria] → CoA [mitochondria] + heneicosanoylcarnitine [mitochondria]. (reversible) (No1), no gene assigned.
- 0.00574384 prot_P23786 [extracellular] + pmet_HMR_2701_REV [mitochondria] → CoA [mitochondria] + heneicosanoylcarnitine [mitochondria]. (reversible) (No2), no gene assigned.
- 7.21501e-06 prot_P43155 [extracellular] + pmet_HMR_2704_REV [mitochondria] → CoA [mitochondria] + docosanoylcarnitine [mitochondria]. (reversible) (No1), no gene assigned.
- 0.00574384 prot_P23786 [extracellular] + pmet_HMR_2704_REV [mitochondria] → CoA [mitochondria] + docosanoylcarnitine [mitochondria]. (reversible) (No2), no gene assigned.
- 7.21501e-06 prot_P43155 [extracellular] + pmet_HMR_2707_REV [mitochondria] → (13Z)-docosenoyl-CoA [mitochondria] + L-carnitine [mitochondria]. (reversible) (No1), no gene assigned.
- 0.00574384 prot_P23786 [extracellular] + pmet_HMR_2707_REV [mitochondria] → (13Z)-docosenoyl-CoA [mitochondria] + L-carnitine [mitochondria]. (reversible) (No2), no gene assigned.
- 7.21501e-06 prot_P43155 [extracellular] + pmet_HMR_2710_REV [mitochondria] → (11Z)-docosenoyl-CoA [mitochondria] + L-carnitine [mitochondria]. (reversible) (No1), no gene assigned.
- 0.00574384 prot_P23786 [extracellular] + pmet_HMR_2710_REV [mitochondria] → (11Z)-docosenoyl-CoA [mitochondria] + L-carnitine [mitochondria]. (reversible) (No2), no gene assigned.
- 7.21501e-06 prot_P43155 [extracellular] + pmet_HMR_2713_REV [mitochondria] → CoA [mitochondria] + octadecatrienoylcarnitine [mitochondria]. (reversible) (No1), no gene assigned.
- 0.00574384 prot_P23786 [extracellular] + pmet_HMR_2713_REV [mitochondria] → CoA [mitochondria] + octadecatrienoylcarnitine [mitochondria]. (reversible) (No2), no gene assigned.
- 7.21501e-06 prot_P43155 [extracellular] + pmet_HMR_2716_REV [mitochondria] → (6Z,9Z,12Z,15Z)-octadecatetraenoyl-CoA [mitochondria] + L-carnitine [mitochondria]. (reversible) (No1), no gene assigned.
- 0.00574384 prot_P23786 [extracellular] + pmet_HMR_2716_REV [mitochondria] → (6Z,9Z,12Z,15Z)-octadecatetraenoyl-CoA [mitochondria] + L-carnitine [mitochondria]. (reversible) (No2), no gene assigned.
- 7.21501e-06 prot_P43155 [extracellular] + pmet_HMR_2719_REV [mitochondria] → (8Z,11Z,14Z,17Z)-eicosatetraenoyl-CoA [mitochondria] + L-carnitine [mitochondria]. (reversible) (No1), no gene assigned.
- 0.00574384 prot_P23786 [extracellular] + pmet_HMR_2719_REV [mitochondria] → (8Z,11Z,14Z,17Z)-eicosatetraenoyl-CoA [mitochondria] + L-carnitine [mitochondria]. (reversible) (No2), no gene assigned.
- 7.21501e-06 prot_P43155 [extracellular] + pmet_HMR_2724_REV [mitochondria] → (5Z,8Z,11Z,14Z,17Z)-eicosapentaenoyl-CoA [mitochondria] + L-carnitine [mitochondria]. (reversible) (No1), no gene assigned.
- 0.00574384 prot_P23786 [extracellular] + pmet_HMR_2724_REV [mitochondria] → (5Z,8Z,11Z,14Z,17Z)-eicosapentaenoyl-CoA [mitochondria] + L-carnitine [mitochondria]. (reversible) (No2), no gene assigned.
- 7.21501e-06 prot_P43155 [extracellular] + pmet_HMR_2729_REV [mitochondria] → (7Z,10Z,13Z,16Z,19Z)-docosapentaenoyl-CoA [mitochondria] + L-carnitine [mitochondria]. (reversible) (No1), no gene assigned.
- 0.00574384 prot_P23786 [extracellular] + pmet_HMR_2729_REV [mitochondria] → (7Z,10Z,13Z,16Z,19Z)-docosapentaenoyl-CoA [mitochondria] + L-carnitine [mitochondria]. (reversible) (No2), no gene assigned.
- 7.21501e-06 prot_P43155 [extracellular] + pmet_HMR_2732_REV [mitochondria] → (4Z,7Z,10Z,13Z,16Z,19Z)-docosahexaenoyl-CoA [mitochondria] + L-carnitine [mitochondria]. (reversible) (No1), no gene assigned.
- 0.00574384 prot_P23786 [extracellular] + pmet_HMR_2732_REV [mitochondria] → (4Z,7Z,10Z,13Z,16Z,19Z)-docosahexaenoyl-CoA [mitochondria] + L-carnitine [mitochondria]. (reversible) (No2), no gene assigned.
- 7.21501e-06 prot_P43155 [extracellular] + pmet_HMR_2735_REV [mitochondria] → (11Z,14Z,17Z)-eicosatrienoyl-CoA [mitochondria] + L-carnitine [mitochondria]. (reversible) (No1), no gene assigned.
- 0.00574384 prot_P23786 [extracellular] + pmet_HMR_2735_REV [mitochondria] → (11Z,14Z,17Z)-eicosatrienoyl-CoA [mitochondria] + L-carnitine [mitochondria]. (reversible) (No2), no gene assigned.
- 7.21501e-06 prot_P43155 [extracellular] + pmet_HMR_2738_REV [mitochondria] → 13,16,19-docosatrienoyl-CoA [mitochondria] + L-carnitine [mitochondria]. (reversible) (No1), no gene assigned.
- 0.00574384 prot_P23786 [extracellular] + pmet_HMR_2738_REV [mitochondria] → 13,16,19-docosatrienoyl-CoA [mitochondria] + L-carnitine [mitochondria]. (reversible) (No2), no gene assigned.
- 7.21501e-06 prot_P43155 [extracellular] + pmet_HMR_2741_REV [mitochondria] → 10,13,16,19-docosatetraenoyl-CoA [mitochondria] + L-carnitine [mitochondria]. (reversible) (No1), no gene assigned.
- 0.00574384 prot_P23786 [extracellular] + pmet_HMR_2741_REV [mitochondria] → 10,13,16,19-docosatetraenoyl-CoA [mitochondria] + L-carnitine [mitochondria]. (reversible) (No2), no gene assigned.
- 7.21501e-06 prot_P43155 [extracellular] + pmet_HMR_2750_REV [mitochondria] → CoA [mitochondria] + gamma-linolenoylcarnitine [mitochondria]. (reversible) (No1), no gene assigned.
- 0.00574384 prot_P23786 [extracellular] + pmet_HMR_2750_REV [mitochondria] → CoA [mitochondria] + gamma-linolenoylcarnitine [mitochondria]. (reversible) (No2), no gene assigned.
- 7.21501e-06 prot_P43155 [extracellular] + pmet_HMR_2754_REV [mitochondria] → CoA [mitochondria] + eicosatrienoylcarnitine [mitochondria]. (reversible) (No1), no gene assigned.
- 0.00574384 prot_P23786 [extracellular] + pmet_HMR_2754_REV [mitochondria] → CoA [mitochondria] + eicosatrienoylcarnitine [mitochondria]. (reversible) (No2), no gene assigned.
- 7.21501e-06 prot_P43155 [extracellular] + pmet_HMR_2758_REV [mitochondria] → arachidonyl-carnitine [mitochondria] + CoA [mitochondria]. (reversible) (No1), no gene assigned.
- 0.00574384 prot_P23786 [extracellular] + pmet_HMR_2758_REV [mitochondria] → arachidonyl-carnitine [mitochondria] + CoA [mitochondria]. (reversible) (No2), no gene assigned.
- 7.21501e-06 prot_P43155 [extracellular] + pmet_HMR_2761_REV [mitochondria] → (7Z,10Z,13Z,16Z)-docosatetraenoyl-CoA [mitochondria] + L-carnitine [mitochondria]. (reversible) (No1), no gene assigned.
- 0.00574384 prot_P23786 [extracellular] + pmet_HMR_2761_REV [mitochondria] → (7Z,10Z,13Z,16Z)-docosatetraenoyl-CoA [mitochondria] + L-carnitine [mitochondria]. (reversible) (No2), no gene assigned.
- 7.21501e-06 prot_P43155 [extracellular] + pmet_HMR_2766_REV [mitochondria] → (4Z,7Z,10Z,13Z,16Z)-docosapentaenoyl-CoA [mitochondria] + L-carnitine [mitochondria]. (reversible) (No1), no gene assigned.
- 0.00574384 prot_P23786 [extracellular] + pmet_HMR_2766_REV [mitochondria] → (4Z,7Z,10Z,13Z,16Z)-docosapentaenoyl-CoA [mitochondria] + L-carnitine [mitochondria]. (reversible) (No2), no gene assigned.
- 7.21501e-06 prot_P43155 [extracellular] + pmet_HMR_2770_REV [mitochondria] → (11Z,14Z)-eicosadienoyl-CoA [mitochondria] + L-carnitine [mitochondria]. (reversible) (No1), no gene assigned.
- 0.00574384 prot_P23786 [extracellular] + pmet_HMR_2770_REV [mitochondria] → (11Z,14Z)-eicosadienoyl-CoA [mitochondria] + L-carnitine [mitochondria]. (reversible) (No2), no gene assigned.
- 7.21501e-06 prot_P43155 [extracellular] + pmet_HMR_2773_REV [mitochondria] → (13Z,16Z)-docosadienoyl-CoA [mitochondria] + L-carnitine [mitochondria]. (reversible) (No1), no gene assigned.
- 0.00574384 prot_P23786 [extracellular] + pmet_HMR_2773_REV [mitochondria] → (13Z,16Z)-docosadienoyl-CoA [mitochondria] + L-carnitine [mitochondria]. (reversible) (No2), no gene assigned.
- 7.21501e-06 prot_P43155 [extracellular] + pmet_HMR_2776_REV [mitochondria] → 10,13,16-docosatrienoyl-CoA [mitochondria] + L-carnitine [mitochondria]. (reversible) (No1), no gene assigned.
- 0.00574384 prot_P23786 [extracellular] + pmet_HMR_2776_REV [mitochondria] → 10,13,16-docosatrienoyl-CoA [mitochondria] + L-carnitine [mitochondria]. (reversible) (No2), no gene assigned.
- 0.00574384 prot_P50416 [extracellular] + pmet_HMR_3028_REV [peroxisome] → CoA [peroxisome] + malonyl-carnitin [peroxisome]. (reversible) (No1), no gene assigned.
- 0.00574384 prot_Q92523 [extracellular] + pmet_HMR_3028_REV [peroxisome] → CoA [peroxisome] + malonyl-carnitin [peroxisome]. (reversible) (No2), no gene assigned.
- 0.00574384 prot_P50416 [extracellular] + pmet_HMR_2906_REV [cytosol] → CoA [cytosol] + tricosanoylcarnitine [cytosol]. (reversible) (No1), no gene assigned.
- 0.00574384 prot_Q92523 [extracellular] + pmet_HMR_2906_REV [cytosol] → CoA [cytosol] + tricosanoylcarnitine [cytosol]. (reversible) (No2), no gene assigned.
- 0.00574384 prot_P50416 [extracellular] + pmet_HMR_2909_REV [cytosol] → CoA [cytosol] + tetracosanoylcarnitine [cytosol]. (reversible) (No1), no gene assigned.
- 0.00574384 prot_Q92523 [extracellular] + pmet_HMR_2909_REV [cytosol] → CoA [cytosol] + tetracosanoylcarnitine [cytosol]. (reversible) (No2), no gene assigned.
- 0.00574384 prot_P50416 [extracellular] + pmet_HMR_2912_REV [cytosol] → (15Z)-tetracosenoyl-CoA [cytosol] + L-carnitine [cytosol]. (reversible) (No1), no gene assigned.
- 0.00574384 prot_Q92523 [extracellular] + pmet_HMR_2912_REV [cytosol] → (15Z)-tetracosenoyl-CoA [cytosol] + L-carnitine [cytosol]. (reversible) (No2), no gene assigned.
- 0.00574384 prot_P50416 [extracellular] + pmet_HMR_2915_REV [cytosol] → CoA [cytosol] + hexacosanoylcarnitine [cytosol]. (reversible) (No1), no gene assigned.
- 0.00574384 prot_Q92523 [extracellular] + pmet_HMR_2915_REV [cytosol] → CoA [cytosol] + hexacosanoylcarnitine [cytosol]. (reversible) (No2), no gene assigned.
- 0.00574384 prot_P50416 [extracellular] + pmet_HMR_2918_REV [cytosol] → CoA [cytosol] + hexacosenoylcarnitine [cytosol]. (reversible) (No1), no gene assigned.
- 0.00574384 prot_Q92523 [extracellular] + pmet_HMR_2918_REV [cytosol] → CoA [cytosol] + hexacosenoylcarnitine [cytosol]. (reversible) (No2), no gene assigned.
- 0.00574384 prot_P50416 [extracellular] + pmet_HMR_2921_REV [cytosol] → (9Z,12Z,15Z,18Z,21Z)-tetracosapentaenoyl-CoA [cytosol] + L-carnitine [cytosol]. (reversible) (No1), no gene assigned.
- 0.00574384 prot_Q92523 [extracellular] + pmet_HMR_2921_REV [cytosol] → (9Z,12Z,15Z,18Z,21Z)-tetracosapentaenoyl-CoA [cytosol] + L-carnitine [cytosol]. (reversible) (No2), no gene assigned.
- 0.00574384 prot_P50416 [extracellular] + pmet_HMR_2924_REV [cytosol] → (9Z,12Z,15Z,18Z)-tetracosatetraenoyl-CoA [cytosol] + L-carnitine [cytosol]. (reversible) (No1), no gene assigned.
- 0.00574384 prot_Q92523 [extracellular] + pmet_HMR_2924_REV [cytosol] → (9Z,12Z,15Z,18Z)-tetracosatetraenoyl-CoA [cytosol] + L-carnitine [cytosol]. (reversible) (No2), no gene assigned.
- 0.00574384 prot_P50416 [extracellular] + pmet_HMR_2927_REV [cytosol] → (6Z,9Z,12Z,15Z,18Z)-tetracosapentaenoyl-CoA [cytosol] + L-carnitine [cytosol]. (reversible) (No1), no gene assigned.
- 0.00574384 prot_Q92523 [extracellular] + pmet_HMR_2927_REV [cytosol] → (6Z,9Z,12Z,15Z,18Z)-tetracosapentaenoyl-CoA [cytosol] + L-carnitine [cytosol]. (reversible) (No2), no gene assigned.
- 0.00574384 prot_P50416 [extracellular] + pmet_HMR_2930_REV [cytosol] → (6Z,9Z,12Z,15Z,18Z,21Z)-tetracosahexaenoyl-CoA [cytosol] + L-carnitine [cytosol]. (reversible) (No1), no gene assigned.
- 0.00574384 prot_Q92523 [extracellular] + pmet_HMR_2930_REV [cytosol] → (6Z,9Z,12Z,15Z,18Z,21Z)-tetracosahexaenoyl-CoA [cytosol] + L-carnitine [cytosol]. (reversible) (No2), no gene assigned.
- 1.52877e-07 prot_Q08426 [extracellular] + pmet_HMR_3355_REV [peroxisome] → (2E)-dodecenoyl-CoA [peroxisome]. (reversible) (No1), no gene assigned.
- 1.52877e-07 prot_Q08426 [extracellular] + pmet_HMR_3375_REV [peroxisome] → (2E)-dodecenoyl-CoA [peroxisome]. (reversible) (No1), no gene assigned.
- 0.000231481 prot_O60488 [extracellular] + pmet_HMR_3489_REV [peroxisome] → (2R,6S,10S)-pristanate [peroxisome] + ATP [peroxisome] + CoA [peroxisome]. (reversible) (No1), no gene assigned.
- 8.41751e-07 prot_P49753 [extracellular] + pmet_HMR_3489_REV [peroxisome] → (2R,6S,10S)-pristanate [peroxisome] + ATP [peroxisome] + CoA [peroxisome]. (reversible) (No2), no gene assigned.
- 0.000231481 prot_O95573 [extracellular] + pmet_HMR_3489_REV [peroxisome] → (2R,6S,10S)-pristanate [peroxisome] + ATP [peroxisome] + CoA [peroxisome]. (reversible) (No3), no gene assigned.
- 0.000231481 prot_O14975 [extracellular] + pmet_HMR_3489_REV [peroxisome] → (2R,6S,10S)-pristanate [peroxisome] + ATP [peroxisome] + CoA [peroxisome]. (reversible) (No4), no gene assigned.
- 0.000231481 prot_P33121 [extracellular] + pmet_HMR_3489_REV [peroxisome] → (2R,6S,10S)-pristanate [peroxisome] + ATP [peroxisome] + CoA [peroxisome]. (reversible) (No5), no gene assigned.
- 0.000231481 prot_Q9UKU0 [extracellular] + pmet_HMR_3489_REV [peroxisome] → (2R,6S,10S)-pristanate [peroxisome] + ATP [peroxisome] + CoA [peroxisome]. (reversible) (No6), no gene assigned.
- 0.000231481 prot_Q9ULC5 [extracellular] + pmet_HMR_3489_REV [peroxisome] → (2R,6S,10S)-pristanate [peroxisome] + ATP [peroxisome] + CoA [peroxisome]. (reversible) (No7), no gene assigned.
- 1.52877e-07 prot_Q08426 [extracellular] + pmet_HMR_3323_REV [peroxisome] → (2E)-decenoyl-CoA [peroxisome]. (reversible) (No1), no gene assigned.
- 2.38368e-06 prot_P40939 [extracellular] + pmet_HMR_1219_REV [mitochondria] → 3(S),8(S)-dihydroxy-(6E,10Z)-hexadecadienoate [mitochondria]. (reversible) (No1), no gene assigned.
- 4.90167e-08 prot_P30084 [extracellular] + pmet_HMR_1219_REV [mitochondria] → 3(S),8(S)-dihydroxy-(6E,10Z)-hexadecadienoate [mitochondria]. (reversible) (No2), no gene assigned.
- 5.44662e-07 prot_Q99714 [extracellular] + pmet_HMR_1220_REV [mitochondria] → 3(S),8(S)-dihydroxy-(6E,10Z)-hexadecadienoate [mitochondria] + NAD+ [mitochondria]. (reversible) (No1), no gene assigned.
- 2.38368e-06 prot_P40939 [extracellular] + pmet_HMR_1220_REV [mitochondria] → 3(S),8(S)-dihydroxy-(6E,10Z)-hexadecadienoate [mitochondria] + NAD+ [mitochondria]. (reversible) (No2), no gene assigned.
- 5.44662e-07 prot_Q16836 [extracellular] + pmet_HMR_1220_REV [mitochondria] → 3(S),8(S)-dihydroxy-(6E,10Z)-hexadecadienoate [mitochondria] + NAD+ [mitochondria]. (reversible) (No3), no gene assigned.
- 2.38368e-06 prot_P40939 [extracellular] + pmet_HMR_1221_REV [mitochondria] → 3-oxo-8(S)-hydroxy-hexadeca-(6E,10Z)-dienoate [mitochondria] + CoA [mitochondria]. (reversible) (No1), no gene assigned.
- 0.000198413 prot_P55084 [extracellular] + pmet_HMR_1221_REV [mitochondria] → 3-oxo-8(S)-hydroxy-hexadeca-(6E,10Z)-dienoate [mitochondria] + CoA [mitochondria]. (reversible) (No2), no gene assigned.
- 0.000198413 prot_P42765 [extracellular] + pmet_HMR_1221_REV [mitochondria] → 3-oxo-8(S)-hydroxy-hexadeca-(6E,10Z)-dienoate [mitochondria] + CoA [mitochondria]. (reversible) (No3), no gene assigned.
- 5.44662e-07 prot_Q99714 [extracellular] + pmet_HMR_1651_REV [mitochondria] → (24R,25R)3alpha,7alpha,12alpha,24-tetrahydroxy-5beta-cholestanoyl-CoA [mitochondria] + NAD+ [mitochondria]. (reversible) (No1), no gene assigned.
- 2.38368e-06 prot_P40939 [extracellular] + pmet_HMR_1651_REV [mitochondria] → (24R,25R)3alpha,7alpha,12alpha,24-tetrahydroxy-5beta-cholestanoyl-CoA [mitochondria] + NAD+ [mitochondria]. (reversible) (No2), no gene assigned.
- 5.44662e-07 prot_Q16836 [extracellular] + pmet_HMR_1651_REV [mitochondria] → (24R,25R)3alpha,7alpha,12alpha,24-tetrahydroxy-5beta-cholestanoyl-CoA [mitochondria] + NAD+ [mitochondria]. (reversible) (No3), no gene assigned.
- 2.02758e-07 prot_P10620 [extracellular] + pmet_HMR_2068_REV [cytosol] → 2-hydroxyestrone-1-S-glutathione [cytosol]. (reversible) (No1), no gene assigned.
- 2.02758e-07 prot_Q9H4Y5 [extracellular] + pmet_HMR_2068_REV [cytosol] → 2-hydroxyestrone-1-S-glutathione [cytosol]. (reversible) (No2), no gene assigned.
- 2.02758e-07 prot_Q99735 [extracellular] + pmet_HMR_2068_REV [cytosol] → 2-hydroxyestrone-1-S-glutathione [cytosol]. (reversible) (No3), no gene assigned.
- 2.02758e-07 prot_P09488 [extracellular] + pmet_HMR_2068_REV [cytosol] → 2-hydroxyestrone-1-S-glutathione [cytosol]. (reversible) (No5), no gene assigned.
- 2.02758e-07 prot_P21266 [extracellular] + pmet_HMR_2068_REV [cytosol] → 2-hydroxyestrone-1-S-glutathione [cytosol]. (reversible) (No6), no gene assigned.
- 2.02758e-07 prot_O14880 [extracellular] + pmet_HMR_2068_REV [cytosol] → 2-hydroxyestrone-1-S-glutathione [cytosol]. (reversible) (No7), no gene assigned.
- 2.02758e-07 prot_P78417 [extracellular] + pmet_HMR_2068_REV [cytosol] → 2-hydroxyestrone-1-S-glutathione [cytosol]. (reversible) (No8), no gene assigned.
- 2.02758e-07 prot_Q03013 [extracellular] + pmet_HMR_2068_REV [cytosol] → 2-hydroxyestrone-1-S-glutathione [cytosol]. (reversible) (No9), no gene assigned.
- 2.02758e-07 prot_O15217 [extracellular] + pmet_HMR_2068_REV [cytosol] → 2-hydroxyestrone-1-S-glutathione [cytosol]. (reversible) (No10), no gene assigned.
- 2.02758e-07 prot_Q9Y2Q3 [extracellular] + pmet_HMR_2068_REV [cytosol] → 2-hydroxyestrone-1-S-glutathione [cytosol]. (reversible) (No11), no gene assigned.
- 2.02758e-07 prot_P28161 [extracellular] + pmet_HMR_2068_REV [cytosol] → 2-hydroxyestrone-1-S-glutathione [cytosol]. (reversible) (No12), no gene assigned.
- 2.02758e-07 prot_P08263 [extracellular] + pmet_HMR_2068_REV [cytosol] → 2-hydroxyestrone-1-S-glutathione [cytosol]. (reversible) (No13), no gene assigned.
- 2.02758e-07 prot_P09210 [extracellular] + pmet_HMR_2068_REV [cytosol] → 2-hydroxyestrone-1-S-glutathione [cytosol]. (reversible) (No14), no gene assigned.
- 2.02758e-07 prot_P10620 [extracellular] + pmet_HMR_2069_REV [mitochondria] → 2-hydroxyestrone-1-S-glutathione [mitochondria]. (reversible) (No1), no gene assigned.
- 2.02758e-07 prot_Q9H4Y5 [extracellular] + pmet_HMR_2069_REV [mitochondria] → 2-hydroxyestrone-1-S-glutathione [mitochondria]. (reversible) (No2), no gene assigned.
- 2.02758e-07 prot_Q99735 [extracellular] + pmet_HMR_2069_REV [mitochondria] → 2-hydroxyestrone-1-S-glutathione [mitochondria]. (reversible) (No3), no gene assigned.
- 2.02758e-07 prot_P09488 [extracellular] + pmet_HMR_2069_REV [mitochondria] → 2-hydroxyestrone-1-S-glutathione [mitochondria]. (reversible) (No5), no gene assigned.
- 2.02758e-07 prot_P21266 [extracellular] + pmet_HMR_2069_REV [mitochondria] → 2-hydroxyestrone-1-S-glutathione [mitochondria]. (reversible) (No6), no gene assigned.
- 2.02758e-07 prot_O14880 [extracellular] + pmet_HMR_2069_REV [mitochondria] → 2-hydroxyestrone-1-S-glutathione [mitochondria]. (reversible) (No7), no gene assigned.
- 2.02758e-07 prot_P78417 [extracellular] + pmet_HMR_2069_REV [mitochondria] → 2-hydroxyestrone-1-S-glutathione [mitochondria]. (reversible) (No8), no gene assigned.
- 2.02758e-07 prot_Q03013 [extracellular] + pmet_HMR_2069_REV [mitochondria] → 2-hydroxyestrone-1-S-glutathione [mitochondria]. (reversible) (No9), no gene assigned.
- 2.02758e-07 prot_O15217 [extracellular] + pmet_HMR_2069_REV [mitochondria] → 2-hydroxyestrone-1-S-glutathione [mitochondria]. (reversible) (No10), no gene assigned.
- 2.02758e-07 prot_Q9Y2Q3 [extracellular] + pmet_HMR_2069_REV [mitochondria] → 2-hydroxyestrone-1-S-glutathione [mitochondria]. (reversible) (No11), no gene assigned.
- 2.02758e-07 prot_P28161 [extracellular] + pmet_HMR_2069_REV [mitochondria] → 2-hydroxyestrone-1-S-glutathione [mitochondria]. (reversible) (No12), no gene assigned.
- 2.02758e-07 prot_P08263 [extracellular] + pmet_HMR_2069_REV [mitochondria] → 2-hydroxyestrone-1-S-glutathione [mitochondria]. (reversible) (No13), no gene assigned.
- 2.02758e-07 prot_P09210 [extracellular] + pmet_HMR_2069_REV [mitochondria] → 2-hydroxyestrone-1-S-glutathione [mitochondria]. (reversible) (No14), no gene assigned.
- 2.02758e-07 prot_P10620 [extracellular] + pmet_HMR_2070_REV [endoplasmic reticulum] → 2-hydroxyestrone-1-S-glutathione [endoplasmic reticulum]. (reversible) (No1), no gene assigned.
- 2.02758e-07 prot_Q9H4Y5 [extracellular] + pmet_HMR_2070_REV [endoplasmic reticulum] → 2-hydroxyestrone-1-S-glutathione [endoplasmic reticulum]. (reversible) (No2), no gene assigned.
- 2.02758e-07 prot_Q99735 [extracellular] + pmet_HMR_2070_REV [endoplasmic reticulum] → 2-hydroxyestrone-1-S-glutathione [endoplasmic reticulum]. (reversible) (No3), no gene assigned.
- 2.02758e-07 prot_P09488 [extracellular] + pmet_HMR_2070_REV [endoplasmic reticulum] → 2-hydroxyestrone-1-S-glutathione [endoplasmic reticulum]. (reversible) (No5), no gene assigned.
- 2.02758e-07 prot_P21266 [extracellular] + pmet_HMR_2070_REV [endoplasmic reticulum] → 2-hydroxyestrone-1-S-glutathione [endoplasmic reticulum]. (reversible) (No6), no gene assigned.
- 2.02758e-07 prot_O14880 [extracellular] + pmet_HMR_2070_REV [endoplasmic reticulum] → 2-hydroxyestrone-1-S-glutathione [endoplasmic reticulum]. (reversible) (No7), no gene assigned.
- 2.02758e-07 prot_P78417 [extracellular] + pmet_HMR_2070_REV [endoplasmic reticulum] → 2-hydroxyestrone-1-S-glutathione [endoplasmic reticulum]. (reversible) (No8), no gene assigned.
- 2.02758e-07 prot_Q03013 [extracellular] + pmet_HMR_2070_REV [endoplasmic reticulum] → 2-hydroxyestrone-1-S-glutathione [endoplasmic reticulum]. (reversible) (No9), no gene assigned.
- 2.02758e-07 prot_O15217 [extracellular] + pmet_HMR_2070_REV [endoplasmic reticulum] → 2-hydroxyestrone-1-S-glutathione [endoplasmic reticulum]. (reversible) (No10), no gene assigned.
- 2.02758e-07 prot_Q9Y2Q3 [extracellular] + pmet_HMR_2070_REV [endoplasmic reticulum] → 2-hydroxyestrone-1-S-glutathione [endoplasmic reticulum]. (reversible) (No11), no gene assigned.
- 2.02758e-07 prot_P28161 [extracellular] + pmet_HMR_2070_REV [endoplasmic reticulum] → 2-hydroxyestrone-1-S-glutathione [endoplasmic reticulum]. (reversible) (No12), no gene assigned.
- 2.02758e-07 prot_P08263 [extracellular] + pmet_HMR_2070_REV [endoplasmic reticulum] → 2-hydroxyestrone-1-S-glutathione [endoplasmic reticulum]. (reversible) (No13), no gene assigned.
- 2.02758e-07 prot_P09210 [extracellular] + pmet_HMR_2070_REV [endoplasmic reticulum] → 2-hydroxyestrone-1-S-glutathione [endoplasmic reticulum]. (reversible) (No14), no gene assigned.
- 2.02758e-07 prot_P10620 [extracellular] + pmet_HMR_2071_REV [peroxisome] → 2-hydroxyestrone-1-S-glutathione [peroxisome]. (reversible) (No1), no gene assigned.
- 2.02758e-07 prot_Q9H4Y5 [extracellular] + pmet_HMR_2071_REV [peroxisome] → 2-hydroxyestrone-1-S-glutathione [peroxisome]. (reversible) (No2), no gene assigned.
- 2.02758e-07 prot_Q99735 [extracellular] + pmet_HMR_2071_REV [peroxisome] → 2-hydroxyestrone-1-S-glutathione [peroxisome]. (reversible) (No3), no gene assigned.
- 2.02758e-07 prot_P09488 [extracellular] + pmet_HMR_2071_REV [peroxisome] → 2-hydroxyestrone-1-S-glutathione [peroxisome]. (reversible) (No5), no gene assigned.
- 2.02758e-07 prot_P21266 [extracellular] + pmet_HMR_2071_REV [peroxisome] → 2-hydroxyestrone-1-S-glutathione [peroxisome]. (reversible) (No6), no gene assigned.
- 2.02758e-07 prot_O14880 [extracellular] + pmet_HMR_2071_REV [peroxisome] → 2-hydroxyestrone-1-S-glutathione [peroxisome]. (reversible) (No7), no gene assigned.
- 2.02758e-07 prot_P78417 [extracellular] + pmet_HMR_2071_REV [peroxisome] → 2-hydroxyestrone-1-S-glutathione [peroxisome]. (reversible) (No8), no gene assigned.